One subsystem of AGORA2 Clostridium bolteae 90B7, a genome-scale metabolic model of Clostridium bolteae 90B7, version 2.01: 5 reactions and 6 genes.

reaction | equation | compartment | EC | gene rule | PMID
GD1b synthase | CMP-N-acetyl-beta-neuraminate(2-) + ganglioside GM1 <-> CMP + GD1b + H+ | cytosol | - | HMPREF1096_RS27295 | -
GD2 synthase | N-Acetyl-D-galactosaminyl-1,4-beta-N-acetylneuraminyl-2,3-alpha-D- galactosyl-1,4-beta-D-glucosylceramide + CMP-N-acetyl-beta-neuraminate(2-) <-> CMP + GD2 + H+ | cytosol | - | HMPREF1096_RS27295 | -
GQ1 synthase | CMP-N-acetyl-beta-neuraminate(2-) + GT1a <-> CMP + GQ1 + H+ | cytosol | - | HMPREF1096_RS27295 | -
GT1b synthase | CMP-N-acetyl-beta-neuraminate(2-) + N-acetylneuraminosyl-D-galactosyl-N-acetyl-D-galactosaminyl-(N-acetylneuraminosyl)-D-galactosyl-D-glucosylceramide dianion <-> CMP + GT1b + H+ | cytosol | - | HMPREF1096_RS27295 | -
Sialidase, Cytosol (Neu2) | GT1b + H2O -> N-acetylneuraminate + GD1b | cytosol | - | HMPREF1096_RS21815 or HMPREF1096_RS26135 or WP_002566526.1 or HMPREF1096_RS11455 or HMPREF1096_RS22895 | -

Genes: HMPREF1096_RS27295, HMPREF1096_RS21815, HMPREF1096_RS26135, WP_002566526.1, HMPREF1096_RS11455, HMPREF1096_RS22895

Subsystem: O-glycan degradation